# Metabolic pathways - Obesumbacterium proteus (part 6 of 10)
KEGG pathway opo01100
Organism: Obesumbacterium proteus (Prokaryotes > Bacteria > Enterobacteria > Obesumbacterium)
Derived from the reference map by orthology, which does not show that the pathway is active here.

Cobalamin biosynthesis, anaerobic, uroporphyrinogen III => sirohydrochlorin => cobyrinate a,c-diamide (module M00924, partly present)
8) Cobalt-precorrin 5B <=> Cobalt-precorrin 6. Cobalt-precorrin 5B + S-Adenosyl-L-methionine <=> Cobalt-precorrin 6 + S-Adenosyl-L-homocysteine (R07773, EC 2.1.1.195). Catalysed by cobalt-precorrin-5B (C1)-methyltransferase: cbiD (DSM2777_13890), cbiD (DSM2777_20810).
9) Cobalt-precorrin 6 <=> Cobalt-dihydro-precorrin 6. Reaction R05812. No gene is listed for this step.
10) Cobalt-dihydro-precorrin 6 <=> Cobalt-precorrin 7. Cobalt-dihydro-precorrin 6 + S-Adenosyl-L-methionine <=> Cobalt-precorrin 7 + S-Adenosyl-L-homocysteine + CO2 (R07774, EC 2.1.1.196). Catalysed by cobalt-precorrin-6B (C15)-methyltransferase: DSM2777_13895, DSM2777_20800.
11) Cobalt-precorrin 7 <=> Cobalt-precorrin 8. Cobalt-precorrin 7 + S-Adenosyl-L-methionine <=> Cobalt-precorrin 8 + S-Adenosyl-L-homocysteine (R07775, EC 2.1.1.289). Catalysed by cobalt-precorrin-7 (C5)-methyltransferase: DSM2777_20805.
12) Cobalt-precorrin 8 <=> Cobyrinate (R05814, EC 5.4.99.60). Catalysed by precorrin-8X/cobalt-precorrin-8 methylmutase: cbiC (DSM2777_20815).
13) Cobyrinate <=> Cob(II)yrinate a,c diamide. Cobyrinate + 2 L-Glutamine + 2 ATP + 2 H2O <=> Cob(II)yrinate a,c diamide + 2 L-Glutamate + 2 ADP + 2 Orthophosphate (R05815, EC 6.3.5.11). Catalysed by cobyrinic acid a,c-diamide synthase: DSM2777_20825.

Reductive citrate cycle (Arnon-Buchanan cycle) (module M00173, partly present)
1) Acetyl-CoA <=> Pyruvate. Reaction R01196 (DSM2777_16615), as in the alternative to steps 1-3 of module M00307. Alternatively: Reaction R10866 (DSM2777_16615), as in the alternative to steps 1-3 of module M00307.
2) Pyruvate <=> Phosphoenolpyruvate. ATP + Pyruvate + H2O <=> AMP + Phosphoenolpyruvate + Orthophosphate (R00199, EC 2.7.9.2). Catalysed by pyruvate, water dikinase: DSM2777_16695.
3) Phosphoenolpyruvate <=> Oxaloacetate. Orthophosphate + Oxaloacetate <=> H2O + Phosphoenolpyruvate + CO2 (R00345, EC 4.1.1.31). Catalysed by phosphoenolpyruvate carboxylase: DSM2777_03415.
4) Oxaloacetate <=> (S)-Malate. Reaction R00342 (DSM2777_22950), as in step 10 of module M00009.
5) (S)-Malate <=> Fumarate. Reaction R01082 (DSM2777_13955, DSM2777_14660, fumC), as in step 9 of module M00009.
6) Fumarate <=> Succinate. Reaction R02164 (sdhA, sdhB, DSM2777_12120, sdhD, DSM2777_23215, DSM2777_23220, DSM2777_23225, DSM2777_23230), as in step 8 of module M00009.
7) Succinate <=> Succinyl-CoA. Reaction R00405 (DSM2777_12155, sucC), as in step 7 of module M00009.
8) Succinyl-CoA <=> 2-Oxoglutarate. Reaction R01197. No gene is listed for this step.
9) 2-Oxoglutarate <=> Isocitrate. Reaction R00267 (DSM2777_15185), as in step 3 of module M00009.
10) Isocitrate <=> cis-Aconitate. Reaction R01900 (DSM2777_07375, DSM2777_15490), as in step 2 of module M00009.
11) cis-Aconitate <=> Citrate. Reaction R01325 (DSM2777_07375, DSM2777_15490), as in step 2 of module M00009.
12) Citrate <=> (3S)-Citryl-CoA. Reaction R01322. No gene is listed for this step.
13) (3S)-Citryl-CoA <=> Oxaloacetate + Acetyl-CoA. Reaction R00354. No gene is listed for this step.

Methylaspartate cycle (module M00740, partly present)
1) Oxaloacetate + Acetyl-CoA <=> Citrate. Reaction R00351 (gltA), as in step 1 of module M00009.
2) Citrate <=> cis-Aconitate. Reaction R01325 (DSM2777_07375, DSM2777_15490), as in step 2 of module M00009.
3) cis-Aconitate <=> Isocitrate. Reaction R01900 (DSM2777_07375, DSM2777_15490), as in step 2 of module M00009.
4) Isocitrate <=> Oxalosuccinate. Reaction R01899 (DSM2777_15185), as in step 3 of module M00009.
5) Oxalosuccinate <=> 2-Oxoglutarate. Reaction R00268 (DSM2777_15185), as in step 3 of module M00009.
6) 2-Oxoglutarate <=> L-Glutamate. L-Glutamate + NADP+ + H2O <=> 2-Oxoglutarate + Ammonia + NADPH + H+ (R00248, EC 1.4.1.13, 1.4.1.4). Catalysed by glutamate dehydrogenase (NADP+): DSM2777_04335; glutamate synthase (NADPH) small chain: DSM2777_06585.
7) L-Glutamate <=> L-threo-3-Methylaspartate. L-threo-3-Methylaspartate <=> L-Glutamate (R00262, EC 5.4.99.1). Catalysed by methylaspartate mutase sigma subunit: DSM2777_13875; methylaspartate mutase epsilon subunit: DSM2777_13865.
8) L-threo-3-Methylaspartate <=> Mesaconate. L-threo-3-Methylaspartate <=> Mesaconate + Ammonia (R03696, EC 4.3.1.2). Catalysed by methylaspartate ammonia-lyase: DSM2777_13860.
9) Mesaconate <=> 2-Methylfumaryl-CoA. Reaction R10904. No gene is listed for this step.
10) 2-Methylfumaryl-CoA <=> L-erythro-3-Methylmalyl-CoA. Reaction R05076. No gene is listed for this step.
11) L-erythro-3-Methylmalyl-CoA <=> Glyoxylate. Reaction R00934. No gene is listed for this step.
12) Glyoxylate + Acetyl-CoA <=> L-Malyl-CoA. Reaction R00473. No gene is listed for this step.
13) L-Malyl-CoA <=> (S)-Malate. Reaction R10612. No gene is listed for this step.
14) (S)-Malate <=> Oxaloacetate. Reaction R00342 (DSM2777_22950), as in step 10 of module M00009.

Riboflavin biosynthesis, plants and bacteria, GTP => riboflavin/FMN/FAD (module M00125, partly present)
1) GTP <=> 2,5-Diamino-6-(5-phospho-D-ribosylamino)pyrimidin-4(3H)-one. GTP + 4 H2O <=> Formate + 2,5-Diamino-6-(5-phospho-D-ribosylamino)pyrimidin-4(3H)-one + 2 Orthophosphate (R00425, EC 3.5.4.25). Catalysed by GTP cyclohydrolase II: ribA (DSM2777_14770).
2) 2,5-Diamino-6-(5-phospho-D-ribosylamino)pyrimidin-4(3H)-one <=> 5-Amino-6-(5'-phosphoribosylamino)uracil. 2,5-Diamino-6-(5-phospho-D-ribosylamino)pyrimidin-4(3H)-one + H2O <=> 5-Amino-6-(5'-phosphoribosylamino)uracil + Ammonia (R03459, EC 3.5.4.26). Catalysed by diaminohydroxyphosphoribosylaminopyrimidine deaminase / 5-amino-6-(5-phosphoribosylamino)uracil reductase: ribD (DSM2777_19855).
3) 5-Amino-6-(5'-phosphoribosylamino)uracil <=> 5-Amino-6-(5'-phospho-D-ribitylamino)uracil. 5-Amino-6-(5'-phospho-D-ribitylamino)uracil + NADP+ <=> 5-Amino-6-(5'-phosphoribosylamino)uracil + NADPH + H+ (R03458, EC 1.1.1.193). Catalysed by diaminohydroxyphosphoribosylaminopyrimidine deaminase / 5-amino-6-(5-phosphoribosylamino)uracil reductase: ribD.
4) 5-Amino-6-(5'-phospho-D-ribitylamino)uracil <=> 5-Amino-6-(1-D-ribitylamino)uracil. Reaction R07280. No gene is listed for this step.
5) New starting compound: D-Ribulose 5-phosphate <=> L-3,4-Dihydroxybutan-2-one 4-phosphate. D-Ribulose 5-phosphate <=> L-3,4-Dihydroxybutan-2-one 4-phosphate + Formate (R07281, EC 4.1.99.12). Catalysed by 3,4-dihydroxy 2-butanone 4-phosphate synthase: ribB (DSM2777_22180).
6) 5-Amino-6-(1-D-ribitylamino)uracil + L-3,4-Dihydroxybutan-2-one 4-phosphate <=> 6,7-Dimethyl-8-(D-ribityl)lumazine. 5-Amino-6-(1-D-ribitylamino)uracil + L-3,4-Dihydroxybutan-2-one 4-phosphate <=> 6,7-Dimethyl-8-(D-ribityl)lumazine + 2 H2O + Orthophosphate (R04457, EC 2.5.1.78). Catalysed by 6,7-dimethyl-8-ribityllumazine synthase: ribH (DSM2777_19850).
7) 6,7-Dimethyl-8-(D-ribityl)lumazine <=> Riboflavin. 2 6,7-Dimethyl-8-(D-ribityl)lumazine <=> Riboflavin + 5-Amino-6-(1-D-ribitylamino)uracil (R00066, EC 2.5.1.9). Catalysed by riboflavin synthase: DSM2777_17070.
8) Riboflavin <=> FMN. ATP + Riboflavin <=> ADP + FMN (R00549, EC 2.7.1.26). Catalysed by riboflavin kinase / FMN adenylyltransferase: DSM2777_06930.
9) FMN <=> FAD. ATP + FMN <=> Diphosphate + FAD (R00161, EC 2.7.7.2). Catalysed by riboflavin kinase / FMN adenylyltransferase: DSM2777_06930.

Cobalamin biosynthesis, aerobic, uroporphyrinogen III => precorrin 2 => cobyrinate a,c-diamide (module M00925, partly present)
1) Uroporphyrinogen III <=> Precorrin 2. Reaction R03194 (cysG, DSM2777_13885, DSM2777_02215), as in step 6 of module M00846.
2) Precorrin 2 <=> Precorrin 3A. S-Adenosyl-L-methionine + Precorrin 2 <=> S-Adenosyl-L-homocysteine + Precorrin 3A + H+ (R03948, EC 2.1.1.130). Catalysed by precorrin-2/cobalt-factor-2 C20-methyltransferase: DSM2777_13910, DSM2777_20770.
3) Precorrin 3A <=> Precorrin 3B. Reaction R05217. No gene is listed for this step.
4) Precorrin 3B <=> Precorrin 4. S-Adenosyl-L-methionine + Precorrin 3B <=> S-Adenosyl-L-homocysteine + Precorrin 4 (R05180, EC 2.1.1.131). Catalysed by precorrin-3B C17-methyltransferase / cobalt-factor III methyltransferase: cbiH.
5) Precorrin 4 <=> Precorrin 5. S-Adenosyl-L-methionine + Precorrin 4 <=> S-Adenosyl-L-homocysteine + Precorrin 5 (R05181, EC 2.1.1.133). Catalysed by precorrin-4/cobalt-precorrin-4 C11-methyltransferase: cbiF.
6) Precorrin 5 <=> Precorrin 6X. Reaction R05219. No gene is listed for this step.
7) Precorrin 6X <=> Precorrin 6Y. Reaction R05150. No gene is listed for this step.
8) Precorrin 6Y <=> Precorrin 8X. Reaction R05149. No gene is listed for this step.
9) Precorrin 8X <=> Hydrogenobyrinate (R05177, EC 5.4.99.61). Catalysed by precorrin-8X/cobalt-precorrin-8 methylmutase: cbiC.
10) Hydrogenobyrinate <=> Hydrogenobyrinate a,c diamide. Hydrogenobyrinate + 2 L-Glutamine + 2 ATP + 2 H2O <=> Hydrogenobyrinate a,c diamide + 2 Orthophosphate + 2 L-Glutamate + 2 ADP (R05224, EC 6.3.5.9). Catalysed by cobyrinic acid a,c-diamide synthase: DSM2777_20825.
11) Hydrogenobyrinate a,c diamide <=> Cob(II)yrinate a,c diamide. Reaction R05227. No gene is listed for this step.

Methylcitrate cycle (module M00982, partly present)
1) Oxaloacetate + Propanoyl-CoA <=> 2-Methylcitrate. Reaction R00931. No gene is listed for this step.
2) 2-Methylcitrate <=> 2-Methyl-trans-aconitate. Reaction R11263. No gene is listed for this step.
3) 2-Methyl-trans-aconitate <=> (Z)-But-2-ene-1,2,3-tricarboxylate. Reaction R11264. No gene is listed for this step.
4) (Z)-But-2-ene-1,2,3-tricarboxylate <=> (2S,3R)-3-Hydroxybutane-1,2,3-tricarboxylate. (2S,3R)-3-Hydroxybutane-1,2,3-tricarboxylate <=> (Z)-But-2-ene-1,2,3-tricarboxylate + H2O (R04425, EC 4.2.1.99). Catalysed by aconitate hydratase 2 / 2-methylisocitrate dehydratase: DSM2777_07375; aconitate hydratase A / 2-methylisocitrate dehydratase: DSM2777_15490.
5) (2S,3R)-3-Hydroxybutane-1,2,3-tricarboxylate <=> Succinate. (2S,3R)-3-Hydroxybutane-1,2,3-tricarboxylate <=> Pyruvate + Succinate (R00409, EC 4.1.3.30). Catalysed by isocitrate/methylisocitrate lyase: DSM2777_05395.
6) Succinate <=> Fumarate. Reaction R02164 (sdhA, sdhB, DSM2777_12120, sdhD, DSM2777_23215, DSM2777_23220, DSM2777_23225, DSM2777_23230), as in step 8 of module M00009.
7) Fumarate <=> (S)-Malate. Reaction R01082 (DSM2777_13955, DSM2777_14660, fumC), as in step 9 of module M00009.
8) (S)-Malate <=> Oxaloacetate. Reaction R00342 (DSM2777_22950), as in step 10 of module M00009. Alternatively: Reaction R00361 (DSM2777_09295), as in step 10 of module M00009.

Deferoxamine biosynthesis, lysine => deferoxamine E/B (module M01053, partly present)
1) L-Lysine <=> Cadaverine. Reaction R00462 (DSM2777_07875, DSM2777_23350), as in step 1 of module M00956.
2) Cadaverine <=> N-Hydroxycadaverine. Cadaverine + FADH2 + Oxygen <=> N-Hydroxycadaverine + FAD + H2O (R13598, EC 1.14.13.-). Catalysed by putrescine/cadaverine/1,3-diaminopropane N-hydroxylase: DSM2777_22150.
3) N-Hydroxycadaverine <=> N1-Hydroxy-N1-succinylcadaverine. N-Hydroxycadaverine + Succinyl-CoA <=> N1-Hydroxy-N1-succinylcadaverine + CoA (R13599, EC 2.3.1.-). Catalysed by hydroxycadaverine acyltransferase: DSM2777_22155.
4) N1-Hydroxy-N1-succinylcadaverine <=> Desferrioxamine G1. 3 N1-Hydroxy-N1-succinylcadaverine + ATP <=> Desferrioxamine G1 + Diphosphate + AMP + H2O (R13601, EC 6.3.2.-). Catalysed by desferrioxamine E synthetase: DSM2777_22160.
5) Desferrioxamine G1 <=> Desferrioxamine E. Desferrioxamine G1 + ATP <=> Desferrioxamine E + Diphosphate + AMP (R13602, EC 2.3.1.-). Catalysed by desferrioxamine E synthetase: DSM2777_22160.
6) From the product of step 2: N-Hydroxycadaverine <=> N-Hydroxy-N-acetylcadaverine. N-Hydroxycadaverine + Acetyl-CoA <=> N-Hydroxy-N-acetylcadaverine + CoA (R13600). Catalysed by hydroxycadaverine acyltransferase: DSM2777_22155.
7) N-Hydroxy-N-acetylcadaverine + N1-Hydroxy-N1-succinylcadaverine <=> Deferoxamine. Reaction R13603. No gene is listed for this step.

Isoleucine biosynthesis, pyruvate => 2-oxobutanoate (module M00535, partly present)
1) Pyruvate <=> (R)-2-Methylmalate. Reaction R07399. No gene is listed for this step.
2) (R)-2-Methylmalate <=> 2-Methylmaleate. (R)-2-Methylmalate <=> 2-Methylmaleate + H2O (R03896, EC 4.2.1.35). Catalysed by 3-isopropylmalate/(R)-2-methylmalate dehydratase large subunit: DSM2777_07130; 3-isopropylmalate/(R)-2-methylmalate dehydratase small subunit: leuD.
3) 2-Methylmaleate <=> D-erythro-3-Methylmalate. 2-Methylmaleate + H2O <=> D-erythro-3-Methylmalate (R03898, EC 4.2.1.35). Catalysed by 3-isopropylmalate/(R)-2-methylmalate dehydratase large subunit: DSM2777_07130; 3-isopropylmalate/(R)-2-methylmalate dehydratase small subunit: leuD.
4) D-erythro-3-Methylmalate <=> 2-Oxobutanoate. 2-Oxobutanoate + CO2 + NADH + H+ <=> D-erythro-3-Methylmalate + NAD+ (R00994, EC 1.1.1.85). Catalysed by 3-isopropylmalate dehydrogenase: DSM2777_07135.

Cysteine biosynthesis, methionine => cysteine (module M00609, partly present)
1) L-Methionine <=> S-Adenosyl-L-methionine. Orthophosphate + Diphosphate + S-Adenosyl-L-methionine <=> ATP + L-Methionine + H2O (R00177, EC 2.5.1.6). Catalysed by S-adenosylmethionine synthetase: DSM2777_21945.
2) S-Adenosyl-L-methionine <=> S-Adenosyl-L-homocysteine. Reaction R10404. No gene is listed for this step.
3) S-Adenosyl-L-homocysteine <=> S-Ribosyl-L-homocysteine. S-Adenosyl-L-homocysteine + H2O <=> S-Ribosyl-L-homocysteine + Adenine (R00194, EC 3.2.2.9). Catalysed by adenosylhomocysteine nucleosidase: DSM2777_20900.
4) S-Ribosyl-L-homocysteine <=> L-Homocysteine. S-Ribosyl-L-homocysteine <=> (S)-4,5-Dihydroxypentane-2,3-dione + L-Homocysteine (R01291, EC 4.4.1.21). Catalysed by S-ribosylhomocysteine lyase: DSM2777_21355.
5) L-Homocysteine <=> L-Cystathionine. Reaction R10305. No gene is listed for this step.
6) L-Cystathionine <=> L-Cysteine. Reaction R01001. No gene is listed for this step.

Polyamine biosynthesis, arginine => agmatine => putrescine => spermidine (module M00133, partly present)
1) L-Arginine <=> Agmatine. L-Arginine <=> Agmatine + CO2 (R00566, EC 4.1.1.19). Catalysed by arginine decarboxylase: DSM2777_04115, DSM2777_06290; arginine decarboxylase: DSM2777_21940.
2) Agmatine <=> Putrescine. Agmatine + H2O <=> Putrescine + Urea (R01157, EC 3.5.3.11). Catalysed by agmatinase: DSM2777_21920.
3) New starting compound: S-Adenosyl-L-methionine <=> S-Adenosylmethioninamine. Reaction R00178. No gene is listed for this step.
4) S-Adenosylmethioninamine + Putrescine <=> Spermidine. Reaction R01920. No gene is listed for this step.

Glycogen degradation, glycogen => glucose-6P (module M00855, partly present)
1) Starch <=> D-Glucose 1-phosphate. Starch + Orthophosphate <=> Amylose + D-Glucose 1-phosphate (R02111, EC 2.4.1.1). Catalysed by glycogen phosphorylase: DSM2777_04670, DSM2777_04700; 4-alpha-glucanotransferase: malQ (DSM2777_04695).
2) D-Glucose 1-phosphate <=> D-Glucose 6-phosphate (R08639, EC 5.4.2.2). Catalysed by phosphoglucomutase: DSM2777_11845.

GDP-DDmanHep biosynthesis, sedoheptulose-7P => GDP-DDmanHep (module M01028, partly present)
1) Sedoheptulose 7-phosphate <=> D-glycero-alpha-D-manno-Heptose 7-phosphate (R09769, EC 5.3.1.28). Catalysed by D-sedoheptulose 7-phosphate isomerase: gmhA.
2) D-glycero-alpha-D-manno-Heptose 7-phosphate <=> D-glycero-alpha-D-manno-Heptose 1,7-bisphosphate. Reaction R09770. No gene is listed for this step.
3) D-glycero-alpha-D-manno-Heptose 1,7-bisphosphate <=> D-glycero-alpha-D-manno-Heptose 1-phosphate. D-glycero-alpha-D-manno-Heptose 1,7-bisphosphate + H2O <=> D-glycero-alpha-D-manno-Heptose 1-phosphate + Orthophosphate (R09771, EC 3.1.3.83). Catalysed by D-glycero-D-manno-heptose 1,7-bisphosphate phosphatase: DSM2777_06750.
4) D-glycero-alpha-D-manno-Heptose 1-phosphate <=> GDP-D-glycero-alpha-D-manno-heptose. Reaction R09772. No gene is listed for this step.

Further reactions
3-Oxopropanoate <=> 3-Hydroxypropanoate. 3-Hydroxypropanoate + NADP+ <=> 3-Oxopropanoate + NADPH + H+ (R09289, EC 1.1.1.-). Catalysed by 3-hydroxy acid dehydrogenase / malonic semialdehyde reductase: DSM2777_16355.
3-Hydroxypropionyl-CoA <=> Propenoyl-CoA. 3-Hydroxypropionyl-CoA <=> Propenoyl-CoA + H2O (R03045, EC 4.2.1.17). Catalysed by enoyl-CoA hydratase: DSM2777_20460; 3-hydroxyacyl-CoA dehydrogenase / enoyl-CoA hydratase / 3-hydroxybutyryl-CoA epimerase: fadJ; 3-hydroxyacyl-CoA dehydrogenase / enoyl-CoA hydratase / 3-hydroxybutyryl-CoA epimerase / enoyl-CoA isomerase: fadB.
Propenoyl-CoA <=> Propanoyl-CoA. Propanoyl-CoA + NADP+ <=> Propenoyl-CoA + NADPH + H+ (R00919, EC 1.3.1.-). Catalysed by acrylyl-CoA reductase (NADPH): DSM2777_05680.
2-Hydroxymuconate <=> gamma-Oxalocrotonate (R03966, EC 5.3.2.6). Catalysed by 4-oxalocrotonate tautomerase: DSM2777_04260.
Acetaldehyde <=> Acetyl-CoA. Acetaldehyde + CoA + NAD+ <=> Acetyl-CoA + NADH + H+ (R00228, EC 1.2.1.10). Catalysed by aldehyde dehydrogenase: DSM2777_09455; acetaldehyde dehydrogenase / alcohol dehydrogenase: DSM2777_17350.
2-Hydroxy-5-methyl-cis,cis-muconate <=> 2-Oxo-5-methyl-cis-muconate (R05389, EC 5.3.2.6). Catalysed by 4-oxalocrotonate tautomerase: DSM2777_04260.
3-Oxo-OPC8-CoA <=> OPC6-CoA. OPC6-CoA + Acetyl-CoA <=> CoA + 3-Oxo-OPC8-CoA (R07891, EC 2.3.1.16). Catalysed by acetyl-CoA acyltransferase: fadA, DSM2777_18405.
3-Oxo-OPC6-CoA <=> OPC4-CoA. OPC4-CoA + Acetyl-CoA <=> CoA + 3-Oxo-OPC6-CoA (R07895, EC 2.3.1.16). Catalysed by acetyl-CoA acyltransferase: fadA, DSM2777_18405.
3-Oxo-OPC4-CoA <=> (+)-7-Isojasmonic acid CoA. (+)-7-Isojasmonic acid CoA + Acetyl-CoA <=> CoA + 3-Oxo-OPC4-CoA (R07899, EC 2.3.1.16). Catalysed by acetyl-CoA acyltransferase: fadA, DSM2777_18405.
5'-Methylthioadenosine <=> 5-Methylthio-D-ribose. 5'-Methylthioadenosine + H2O <=> Adenine + 5-Methylthio-D-ribose (R01401, EC 3.2.2.9). Catalysed by adenosylhomocysteine nucleosidase: DSM2777_20900.
5'-Methylthioadenosine <=> S-Methyl-5-thio-D-ribose 1-phosphate. 5'-Methylthioadenosine + Orthophosphate <=> Adenine + S-Methyl-5-thio-D-ribose 1-phosphate (R01402, EC 2.4.2.28). Catalysed by purine-nucleoside/S-methyl-5'-thioadenosine phosphorylase / adenosine deaminase: DSM2777_21265.
4-Methylthio-2-oxobutanoic acid <=> L-Methionine. 4-Methylthio-2-oxobutanoic acid + L-Glutamate <=> L-Methionine + 2-Oxoglutarate (R07396, EC 2.6.1.57). Catalysed by aromatic-amino-acid transaminase: DSM2777_05420.
trans-Anhydromevalonate 5-phosphate <=> Isopentenyl phosphate. trans-Anhydromevalonate 5-phosphate <=> Isopentenyl phosphate + CO2 (R12895, EC 4.1.1.126). Catalysed by flavin prenyltransferase: DSM2777_18225.
L-Lysine <=> D-Lysine (R00460, EC 5.1.1.10). Catalysed by amino-acid racemase: DSM2777_12650.
(R)-2-Hydroxyglutarate <=> 2-Oxoglutarate (R13036, EC 1.1.-.-). Catalysed by (R)-2-hydroxyglutarate dehydrogenase: DSM2777_16680.
Hydroxypyruvate <=> D-Glycerate. D-Glycerate + NAD+ <=> Hydroxypyruvate + NADH + H+ (R01388, EC 1.1.1.81). Catalysed by glyoxylate/hydroxypyruvate/2-ketogluconate reductase: DSM2777_03600, DSM2777_03630; glyoxylate/hydroxypyruvate reductase: ghrA (DSM2777_09700).
D-Glycerate <=> 2-Phospho-D-glycerate. D-Glycerate + ATP <=> 2-Phospho-D-glycerate + ADP (R08572, EC 2.7.1.165). Catalysed by glycerate 2-kinase: DSM2777_04490.
2-Phosphoglycolate <=> Glycolate. 2-Phosphoglycolate + H2O <=> Glycolate + Orthophosphate (R01334, EC 3.1.3.18). Catalysed by phosphoglycolate phosphatase: DSM2777_04890.
Hydroxypyruvate <=> D-Glycerate. D-Glycerate + NADP+ <=> Hydroxypyruvate + NADPH + H+ (R01392, EC 1.1.1.79, 1.1.1.81). Catalysed by glyoxylate/hydroxypyruvate/2-ketogluconate reductase: DSM2777_03600, DSM2777_03630; glyoxylate/hydroxypyruvate reductase: ghrA.
Uridine <=> alpha-D-Ribose 1-phosphate. Uridine + Orthophosphate <=> Uracil + alpha-D-Ribose 1-phosphate (R01876, EC 2.4.2.2, 2.4.2.3). Catalysed by uridine phosphorylase: DSM2777_01965, DSM2777_16750; purine/pyrimidine-nucleoside phosphorylase: DSM2777_19225.
D-Ribulose 1-phosphate <=> Glycerone phosphate. D-Ribulose 1-phosphate <=> Glycerone phosphate + Glycolaldehyde (R12696, EC 4.1.2.17). Catalysed by L-fuculose-phosphate aldolase: DSM2777_00200.
D-Xylulose <=> D-Xylulose 5-phosphate. ATP + D-Xylulose <=> ADP + D-Xylulose 5-phosphate (R01639, EC 2.7.1.17). Catalysed by xylulokinase: DSM2777_03710.
Coproporphyrin III <=> Fe-coproporphyrin III. Fe-coproporphyrin III + 2 H+ <=> Coproporphyrin III + Fe2+ (R11329, EC 4.99.1.9). Catalysed by protoporphyrin/coproporphyrin ferrochelatase: DSM2777_11940.
L-Leucine <=> 4-Methyl-2-oxopentanoate. L-Leucine + 2-Oxoglutarate <=> 4-Methyl-2-oxopentanoate + L-Glutamate (R01090, EC 2.6.1.42). Catalysed by branched-chain amino acid aminotransferase: DSM2777_02390.
D-Fructose 6-phosphate <=> D-Mannose 6-phosphate. D-Mannose 6-phosphate <=> D-Fructose 6-phosphate (R00772, EC 5.3.1.8). Catalysed by mannose-6-phosphate isomerase: DSM2777_16295.
Oxaloacetate <=> L-Aspartate. L-Aspartate + 2-Oxoglutarate <=> Oxaloacetate + L-Glutamate (R00355, EC 2.6.1.1). Catalysed by aspartate aminotransferase: DSM2777_13660.
Pyruvate <=> L-Alanine. L-Alanine + 2-Oxoglutarate <=> Pyruvate + L-Glutamate (R00258, EC 2.6.1.2). Catalysed by alanine-synthesizing transaminase: DSM2777_18105.
N-Acetyl-L-citrulline <=> L-Citrulline. N-Acetyl-L-citrulline + H2O <=> Acetate + L-Citrulline (R09107, EC 3.5.1.16). Catalysed by acetylornithine deacetylase: DSM2777_03420.
Anthraniloyl-CoA <=> 2-Methylquinolin-4-ol. Anthraniloyl-CoA + 2 Malonyl-CoA <=> 2-Methylquinolin-4-ol + 3 CO2 + 3 CoA (R12049, EC 2.3.1.-). Catalysed by acyl carrier protein: DSM2777_10295, DSM2777_11550, DSM2777_14730.
Indoleglycerol phosphate <=> Indole. Indoleglycerol phosphate <=> Indole + D-Glyceraldehyde 3-phosphate (R02340, EC 4.2.1.20). Catalysed by tryptophan synthase alpha chain: DSM2777_15560; tryptophan synthase beta chain: DSM2777_15565.
Acetyl phosphate <=> Acetyl-CoA. Acetyl-CoA + Orthophosphate <=> CoA + Acetyl phosphate (R00230, EC 2.3.1.8). Catalysed by phosphotransacetylase: DSM2777_09440.
Acetate <=> Acetyl-CoA. ATP + Acetate + CoA <=> AMP + Diphosphate + Acetyl-CoA (R00235, EC 6.2.1.1). Catalysed by acetyl-CoA synthetase: DSM2777_01620.
CO2 <=> Formate. CO2 + Hydrogen <=> Formate (R12754, EC 1.17.98.5). Catalysed by formate dehydrogenase (hydrogenase) / hydrogen-dependent carbon dioxide reductase: DSM2777_21610, DSM2777_21615, DSM2777_21625.
5,10-Methylenetetrahydrofolate <=> 5-Methyltetrahydrofolate. 5-Methyltetrahydrofolate + NAD+ <=> 5,10-Methylenetetrahydrofolate + NADH + H+ (R07168, EC 1.5.1.54). Catalysed by methylenetetrahydrofolate reductase (NADH): metF (DSM2777_03950).
Thiamin monophosphate <=> Thiamine. Thiamin monophosphate + H2O <=> Thiamine + Orthophosphate (R02135, EC 3.1.3.1, 3.1.3.100). Catalysed by alkaline phosphatase: DSM2777_21540; ribosome biogenesis GTPase / thiamine phosphate phosphatase: DSM2777_23195.
2-trans,6-trans-Farnesal <=> Farnesoic acid. 2-trans,6-trans-Farnesal + NAD+ + H2O <=> Farnesoic acid + NADH + H+ (R08146, EC 1.2.1.3). Catalysed by aldehyde dehydrogenase (NAD+): DSM2777_00145.
5,6-Dihydrouracil <=> 3-Ureidopropionate. 5,6-Dihydrouracil + H2O <=> 3-Ureidopropionate (R02269, EC 3.5.2.2). Catalysed by dihydropyrimidinase: DSM2777_05470.
(R)-5,6-Dihydrothymine <=> (R)-3-Ureidoisobutyrate. (R)-5,6-Dihydrothymine + H2O <=> (R)-3-Ureidoisobutyrate (R03055, EC 3.5.2.2). Catalysed by dihydropyrimidinase: DSM2777_05470.
5-Hydroxyisourate <=> 5-Hydroxy-2-oxo-4-ureido-2,5-dihydro-1H-imidazole-5-carboxylate. 5-Hydroxyisourate + H2O <=> 5-Hydroxy-2-oxo-4-ureido-2,5-dihydro-1H-imidazole-5-carboxylate (R06601, EC 3.5.2.17). Catalysed by 5-hydroxyisourate hydrolase: DSM2777_11400.
L-Threonine <=> 2-Oxobutanoate. L-Threonine <=> 2-Oxobutanoate + Ammonia (R00996, EC 4.3.1.19). Catalysed by threonine dehydratase: DSM2777_02380, DSM2777_04080.
(Gal)1 (GlcNAc)2 (S)1 <=> (Gal)1 (GlcNAc)1 (S)1. G13074 + H2O <=> G01391 + N-Acetyl-D-glucosamine (R07809, EC 3.2.1.52). Catalysed by hexosaminidase: DSM2777_11815.
(Gal)1 (GlcNAc)2 (S)2 <=> (Gal)1 (GlcNAc)1 (S)1. G13073 + H2O <=> G01391 + N-Acetyl-D-glucosamine 6-sulfate (R07810, EC 3.2.1.52). Catalysed by hexosaminidase: DSM2777_11815.
7,8-Dihydroneopterin 3'-triphosphate <=> 6-Pyruvoyltetrahydropterin. 7,8-Dihydroneopterin 3'-triphosphate <=> 6-Pyruvoyltetrahydropterin + Triphosphate (R04286, EC 4.2.3.12). Catalysed by 6-pyruvoyltetrahydropterin/6-carboxytetrahydropterin synthase: DSM2777_19435.
N-Acetyl-D-mannosamine <=> N-Acetyl-D-mannosamine 6-phosphate. ATP + N-Acetyl-D-mannosamine <=> ADP + N-Acetyl-D-mannosamine 6-phosphate (R02705, EC 2.7.1.60). Catalysed by N-acylmannosamine kinase: DSM2777_06575.
Ammonia <=> L-Glutamine. ATP + L-Glutamate + Ammonia <=> ADP + Orthophosphate + L-Glutamine (R00253, EC 6.3.1.2). Catalysed by glutamine synthetase: glnA (DSM2777_03645).
(2R)-3-Sulfolactate <=> 3-Sulfopyruvate. (2R)-3-Sulfolactate + NAD+ <=> 3-Sulfopyruvate + NADH + H+ (R07136, EC 1.1.1.37). Catalysed by malate dehydrogenase: DSM2777_22950.
O-Phospho-L-homoserine <=> L-Threonine. O-Phospho-L-homoserine + H2O <=> L-Threonine + Orthophosphate (R01466, EC 4.2.3.1). Catalysed by threonine synthase: DSM2777_06820.
Palmitoyl-CoA <=> 3-Dehydrosphinganine. Palmitoyl-CoA + L-Serine <=> 3-Dehydrosphinganine + CoA + CO2 (R01281, EC 2.3.1.50). Catalysed by serine palmitoyltransferase: DSM2777_10290.
Reduced FMN <=> FMN. Reduced FMN + NAD+ <=> FMN + NADH + H+ (R05705, EC 1.5.1.36, 1.5.1.41). Catalysed by flavin reductase (NADH): hpaC (DSM2777_08260); NAD(P)H-flavin reductase: fre (DSM2777_01880).
1-Dephospho-KDO2-lipid A <=> 1-PEtN-KDO2-lipid A. Phosphatidylethanolamine + 1-Dephospho-KDO2-lipid A <=> Diacylglycerol + 1-PEtN-KDO2-lipid A (R12202, EC 2.7.8.43). Catalysed by lipid A ethanolaminephosphotransferase: DSM2777_10755.
L-Serine <=> Pyruvate. L-Serine <=> Pyruvate + Ammonia (R00220, EC 4.3.1.17, 4.3.1.19). Catalysed by L-serine dehydratase: DSM2777_13150, DSM2777_15805; threonine dehydratase: DSM2777_02380, DSM2777_04080.
3-Aminopropanal <=> beta-Alanine. 3-Aminopropanal + NAD+ + H2O <=> beta-Alanine + NADH + H+ (R00904, EC 1.2.1.3). Catalysed by aldehyde dehydrogenase (NAD+): DSM2777_00145.
8-Amino-7-(carboxyamino)nonanoate <=> Dethiobiotin. 8-Amino-7-(carboxyamino)nonanoate + ATP <=> Dethiobiotin + ADP + Orthophosphate (R12934, EC 6.3.3.3). Catalysed by dethiobiotin synthetase: DSM2777_16325, bioD.
Decaprenol phosphate + UDP-N-acetyl-D-glucosamine <=> GlcNAc-pyrophosphoryldecaprenol. UDP-N-acetyl-D-glucosamine + Decaprenol phosphate <=> UMP + GlcNAc-pyrophosphoryldecaprenol (R12075, EC 2.7.8.35). Catalysed by UDP-GlcNAc:undecaprenyl-phosphate/decaprenyl-phosphate GlcNAc-1-phosphate transferase: DSM2777_02305.
1D-myo-Inositol 3-phosphate <=> myo-Inositol. 1D-myo-Inositol 3-phosphate + H2O <=> myo-Inositol + Orthophosphate (R01187, EC 3.1.3.25). Catalysed by myo-inositol-1(or 4)-monophosphatase: DSM2777_21105.
N4-Acetylaminobutanal <=> 4-Acetamidobutanoate. N4-Acetylaminobutanal + NAD+ + H2O <=> 4-Acetamidobutanoate + NADH + H+ (R05050, EC 1.2.1.3). Catalysed by aldehyde dehydrogenase (NAD+): DSM2777_00145.
L-Tyrosine <=> 3,4-Dihydroxy-L-phenylalanine. L-Tyrosine + Oxygen <=> 3,4-Dihydroxy-L-phenylalanine + H2O (R00731, EC 1.14.18.1). Catalysed by tyrosinase: DSM2777_17095.
6-Phospho-D-gluconate <=> 2-Dehydro-3-deoxy-6-phospho-D-gluconate. 6-Phospho-D-gluconate <=> 2-Dehydro-3-deoxy-6-phospho-D-gluconate + H2O (R02036, EC 4.2.1.12). Catalysed by phosphogluconate dehydratase: DSM2777_09875.
(S)-Malate <=> Pyruvate + CO2. (S)-Malate + NADP+ <=> Pyruvate + CO2 + NADPH + H+ (R00216, EC 1.1.1.40). Catalysed by malate dehydrogenase (oxaloacetate-decarboxylating)(NADP+): DSM2777_19080.
sn-Glycerol 3-phosphate <=> 1-Acyl-sn-glycerol 3-phosphate. sn-Glycerol 3-phosphate + Acyl-CoA <=> 1-Acyl-sn-glycerol 3-phosphate + CoA (R00851, EC 2.3.1.15). Catalysed by glycerol-3-phosphate O-acyltransferase: DSM2777_01470.
1-Acyl-sn-glycerol 3-phosphate <=> Phosphatidate. Phosphatidate + CoA <=> 1-Acyl-sn-glycerol 3-phosphate + Acyl-CoA (R02241, EC 2.3.1.51). Catalysed by 1-acyl-sn-glycerol-3-phosphate acyltransferase: DSM2777_01570.
